# Fatty acid degradation - Bacillus subtilis subsp. subtilis JH642
KEGG pathway bsul00071
Organism: Bacillus subtilis subsp. subtilis JH642 (Prokaryotes > Bacteria > Bacilli > Bacillus)
The steps and any description are KEGG's general ones. This genome's genes are matched to them by orthology.
Class: Metabolism > Lipid metabolism

beta-Oxidation (module M00087, partly present):
(1) Palmitoyl-CoA => trans-Hexadec-2-enoyl-CoA. Reaction R01279. No gene is listed for this step.
(2) trans-Hexadec-2-enoyl-CoA <=> (S)-3-Hydroxyhexadecanoyl-CoA. (S)-3-Hydroxyhexadecanoyl-CoA <=> trans-Hexadec-2-enoyl-CoA + H2O (R04738, EC 4.2.1.17). Catalysed by enoyl-CoA hydratase: fadB (BSUA_03042).
(3) (S)-3-Hydroxyhexadecanoyl-CoA <=> 3-Oxopalmitoyl-CoA. (S)-3-Hydroxyhexadecanoyl-CoA + NAD+ <=> 3-Oxopalmitoyl-CoA + NADH + H+ (R04737, EC 1.1.1.35). Catalysed by 3-hydroxyacyl-CoA dehydrogenase: fadN (BSUA_03505).
(4) 3-Oxopalmitoyl-CoA <=> Tetradecanoyl-CoA + Acetyl-CoA. Tetradecanoyl-CoA + Acetyl-CoA <=> CoA + 3-Oxopalmitoyl-CoA (R03991, EC 2.3.1.16). Catalysed by acetyl-CoA acyltransferase: fadA (BSUA_03504).
(5) Tetradecanoyl-CoA => trans-Tetradec-2-enoyl-CoA. Reaction R03990. No gene is listed for this step.
(6) trans-Tetradec-2-enoyl-CoA <=> (S)-3-Hydroxytetradecanoyl-CoA. (S)-3-Hydroxytetradecanoyl-CoA <=> trans-Tetradec-2-enoyl-CoA + H2O (R04740, EC 4.2.1.17). Catalysed by enoyl-CoA hydratase: fadB.
(7) (S)-3-Hydroxytetradecanoyl-CoA <=> 3-Oxotetradecanoyl-CoA. (S)-3-Hydroxytetradecanoyl-CoA + NAD+ <=> 3-Oxotetradecanoyl-CoA + NADH (R04739, EC 1.1.1.35). Catalysed by 3-hydroxyacyl-CoA dehydrogenase: fadN.
(8) 3-Oxotetradecanoyl-CoA <=> Lauroyl-CoA + Acetyl-CoA. Lauroyl-CoA + Acetyl-CoA <=> CoA + 3-Oxotetradecanoyl-CoA (R03858, EC 2.3.1.16). Catalysed by acetyl-CoA acyltransferase: fadA.
(9) Lauroyl-CoA => 2-trans-Dodecenoyl-CoA. Reaction R03857. No gene is listed for this step.
(10) 2-trans-Dodecenoyl-CoA <=> (S)-3-Hydroxydodecanoyl-CoA. (S)-3-Hydroxydodecanoyl-CoA <=> 2-trans-Dodecenoyl-CoA + H2O (R04170, EC 4.2.1.17). Catalysed by enoyl-CoA hydratase: fadB.
(11) (S)-3-Hydroxydodecanoyl-CoA <=> 3-Oxododecanoyl-CoA. (S)-3-Hydroxydodecanoyl-CoA + NAD+ <=> 3-Oxododecanoyl-CoA + NADH + H+ (R04741, EC 1.1.1.35). Catalysed by 3-hydroxyacyl-CoA dehydrogenase: fadN.
(12) 3-Oxododecanoyl-CoA <=> Decanoyl-CoA + Acetyl-CoA. Decanoyl-CoA + Acetyl-CoA <=> CoA + 3-Oxododecanoyl-CoA (R04742, EC 2.3.1.16). Catalysed by acetyl-CoA acyltransferase: fadA.
(13) Decanoyl-CoA => trans-Dec-2-enoyl-CoA. Reaction R04754. No gene is listed for this step.
(14) trans-Dec-2-enoyl-CoA <=> (S)-Hydroxydecanoyl-CoA. (S)-Hydroxydecanoyl-CoA <=> trans-Dec-2-enoyl-CoA + H2O (R04744, EC 4.2.1.17). Catalysed by enoyl-CoA hydratase: fadB.
(15) (S)-Hydroxydecanoyl-CoA <=> 3-Oxodecanoyl-CoA. (S)-Hydroxydecanoyl-CoA + NAD+ <=> 3-Oxodecanoyl-CoA + NADH + H+ (R04743, EC 1.1.1.35). Catalysed by 3-hydroxyacyl-CoA dehydrogenase: fadN.
(16) 3-Oxodecanoyl-CoA <=> Octanoyl-CoA + Acetyl-CoA. Octanoyl-CoA + Acetyl-CoA <=> CoA + 3-Oxodecanoyl-CoA (R03778, EC 2.3.1.16). Catalysed by acetyl-CoA acyltransferase: fadA.
(17) Octanoyl-CoA => trans-Oct-2-enoyl-CoA. Reaction R03777. No gene is listed for this step.
(18) trans-Oct-2-enoyl-CoA <=> (S)-3-Hydroxyoctanoyl-CoA. (S)-3-Hydroxyoctanoyl-CoA <=> trans-Oct-2-enoyl-CoA + H2O (R04746, EC 4.2.1.17). Catalysed by enoyl-CoA hydratase: fadB.
(19) (S)-3-Hydroxyoctanoyl-CoA <=> 3-Oxooctanoyl-CoA. (S)-3-Hydroxyoctanoyl-CoA + NAD+ <=> 3-Oxooctanoyl-CoA + NADH + H+ (R04745, EC 1.1.1.35). Catalysed by 3-hydroxyacyl-CoA dehydrogenase: fadN.
(20) 3-Oxooctanoyl-CoA <=> Hexanoyl-CoA + Acetyl-CoA. Hexanoyl-CoA + Acetyl-CoA <=> CoA + 3-Oxooctanoyl-CoA (R04747, EC 2.3.1.16). Catalysed by acetyl-CoA acyltransferase: fadA.
(21) Hexanoyl-CoA => trans-Hex-2-enoyl-CoA. Hexanoyl-CoA + FAD <=> trans-Hex-2-enoyl-CoA + FADH2 (R04751, EC 1.3.8.1). Catalysed by butyryl-CoA dehydrogenase: acdA (BSUA_03952).
(22) trans-Hex-2-enoyl-CoA <=> (S)-Hydroxyhexanoyl-CoA. Reaction R04749. No gene is listed for this step.
(23) (S)-Hydroxyhexanoyl-CoA <=> 3-Oxohexanoyl-CoA. (S)-Hydroxyhexanoyl-CoA + NAD+ <=> 3-Oxohexanoyl-CoA + NADH + H+ (R04748, EC 1.1.1.35). Catalysed by 3-hydroxyacyl-CoA dehydrogenase: fadN.
(24) 3-Oxohexanoyl-CoA <=> Butanoyl-CoA + Acetyl-CoA. Acetyl-CoA + Butanoyl-CoA <=> CoA + 3-Oxohexanoyl-CoA (R01177, EC 2.3.1.16, 2.3.1.9). Catalysed by acetyl-CoA C-acetyltransferase: yhfS (BSUA_01132), mmgA (BSUA_02591); acetyl-CoA acyltransferase: fadA.
(25) Butanoyl-CoA => Crotonoyl-CoA. Butanoyl-CoA + FAD <=> FADH2 + Crotonoyl-CoA (R01175, EC 1.3.8.1). Catalysed by butyryl-CoA dehydrogenase: acdA.
(26) Crotonoyl-CoA <=> (S)-3-Hydroxybutanoyl-CoA. (S)-3-Hydroxybutanoyl-CoA <=> Crotonoyl-CoA + H2O (R03026, EC 4.2.1.17). Catalysed by enoyl-CoA hydratase: fadB.
(27) (S)-3-Hydroxybutanoyl-CoA <=> Acetoacetyl-CoA. (S)-3-Hydroxybutanoyl-CoA + NAD+ <=> Acetoacetyl-CoA + NADH + H+ (R01975, EC 1.1.1.35). Catalysed by 3-hydroxyacyl-CoA dehydrogenase: fadN.
(28) Acetoacetyl-CoA <=> Acetyl-CoA. 2 Acetyl-CoA <=> CoA + Acetoacetyl-CoA (R00238, EC 2.3.1.16, 2.3.1.9). Catalysed by acetyl-CoA C-acetyltransferase: yhfS, mmgA; acetyl-CoA acyltransferase: fadA.

Further reactions:
- Hexadecanoic acid <=> Palmitoyl-CoA. ATP + Hexadecanoic acid + CoA <=> AMP + Palmitoyl-CoA + Diphosphate (R01280, EC 6.2.1.3). Catalysed by long-chain-fatty-acid---CoA ligase: lcfB (BSUA_01124), lcfA (BSUA_03044).
- Primary alcohol <=> Aldehyde. Primary alcohol + NAD+ <=> Aldehyde + NADH + H+ (R00623, EC 1.1.1.1). Catalysed by S-(hydroxymethyl)glutathione dehydrogenase / alcohol dehydrogenase: adhB (BSUA_02878).
- Aldehyde <=> Fatty acid. Aldehyde + NAD+ + H2O <=> Fatty acid + NADH + H+ (R00631, EC 1.2.1.3). Catalysed by aldehyde dehydrogenase (NAD+): dhaS (BSUA_02078), ywdH (BSUA_04032), aldY (BSUA_04122), aldX (BSUA_04228).
- Fatty acid => alpha-Hydroxy fatty acid. [Reduced NADPH---hemoprotein reductase] + Fatty acid + Oxygen <=> alpha-Hydroxy fatty acid + [Oxidized NADPH---hemoprotein reductase] + H2O (R04121, EC 1.14.14.1). Catalysed by cytochrome P450 / NADPH-cytochrome P450 reductase: yetO (BSUA_00799), cypB (BSUA_02898).

Modules complete in this genome:
- beta-Oxidation, acyl-CoA synthesis (M00086)
